Pentose phosphate pathway in an organism that the file does not name
Subsystem of ecKmarx (ecModels, model), a genome-scale metabolic model of an organism that the file does not name. It holds 21 reactions and 16 genes.

1. 6-Phospho-D-glucono-1,5-lactone lactonohydrolase (r_0056), EC 3.1.1.31
   6-O-phosphono-D-glucono-1,5-lactone + H2O => 6-phospho-D-gluconate + H+  (mitochondrion)
   Genes: SOL1 or SOL3

2. ATP:D-Gluconate 6-phosphotransferase (No1) (r_0064No1)
   ATP + D-gluconic acid + 2.924e-05 prot_W0TF23 => 6-phospho-D-gluconate + ADP + H+  (cytoplasm)
   Genes: KLMA_60382

3. 6-phospho-D-gluconate:NADP+ 2-oxidoreductase (decarboxylating) (No1) (r_0061No1)
   6-phospho-D-gluconate + NADP(+) + 3.8052e-06 prot_W0T3V9 => CO2 + D-ribulose 5-phosphate + NADPH  (cytoplasm)
   Genes: GND1

4. D-ribose-5-phosphate aldose-ketose-isomerase (reversible) (r_0059_REV), EC 5.3.1.6
   D-ribulose 5-phosphate => D-ribose 5-phosphate  (cytoplasm)
   Genes: RKI1

5. ATP:D-ribose-5-phosphate diphosphotransferase (r_0057), EC 2.7.6.1
   ATP + D-ribose 5-phosphate => AMP + H+ + PRPP  (cytoplasm)
   Genes: PRS1 or PRS3 or PRS4 or PRS5

6. D-ribose-5-phosphate aldose-ketose-isomerase (r_0059), EC 5.3.1.6
   D-ribose 5-phosphate => D-ribulose 5-phosphate  (cytoplasm)
   Genes: RKI1

7. D-Ribulose-5-phosphate 3-epimerase (No1) (r_0062No1)
   D-ribulose 5-phosphate + 2.1368e-07 prot_W0TD99 => D-xylulose 5-phosphate  (cytoplasm)
   Genes: RPE1

8. D-Ribulose-5-phosphate 3-epimerase (reversible) (No1) (r_0062_REVNo1)
   D-xylulose 5-phosphate + 2.1368e-07 prot_W0TD99 => D-ribulose 5-phosphate  (cytoplasm)
   Genes: RPE1

9. Sedoheptulose-7-phosphate:D-glyceraldehyde-3-phosphate glycolaldehyde transferase (reversible) (No1) (r_0063_REVNo1)
   D-ribose 5-phosphate + D-xylulose 5-phosphate + 2.851e-06 prot_W0THR5 => D-glyceraldehyde 3-phosphate + sedoheptulose 7-phosphate  (cytoplasm)
   Genes: TKL1

10. Sedoheptulose-7-phosphate:D-glyceraldehyde-3-phosphate glycolaldehyde transferase (No1) (r_0063No1)
   D-glyceraldehyde 3-phosphate + sedoheptulose 7-phosphate + 2.851e-06 prot_W0THR5 => D-ribose 5-phosphate + D-xylulose 5-phosphate  (cytoplasm)
   Genes: TKL1

11. beta-D-Fructose 6-phosphate:D-glyceraldehyde-3-phosphate glycolaldehyde transferase (reversible) (No1) (r_0066_REVNo1)
   D-erythrose 4-phosphate + D-xylulose 5-phosphate + 2.851e-06 prot_W0THR5 => beta-D-fructose 6-phosphate + D-glyceraldehyde 3-phosphate  (cytoplasm)
   Genes: TKL1

12. sedoheptulose-7-phosphate:D-glyceraldehyde-3-phosphate glyceronetransferase (No1) (r_0065No1)
   D-glyceraldehyde 3-phosphate + sedoheptulose 7-phosphate + 1.213e-05 prot_W0TCV6 => beta-D-fructose 6-phosphate + D-erythrose 4-phosphate  (cytoplasm)
   Genes: TAL1

13. sedoheptulose-7-phosphate:D-glyceraldehyde-3-phosphate glyceronetransferase (reversible) (No1) (r_0065_REVNo1)
   beta-D-fructose 6-phosphate + D-erythrose 4-phosphate + 1.213e-05 prot_W0TCV6 => D-glyceraldehyde 3-phosphate + sedoheptulose 7-phosphate  (cytoplasm)
   Genes: TAL1

14. beta-D-Fructose 6-phosphate:D-glyceraldehyde-3-phosphate glycolaldehyde transferase (No1) (r_0066No1)
   beta-D-fructose 6-phosphate + D-glyceraldehyde 3-phosphate + 2.851e-06 prot_W0THR5 => D-erythrose 4-phosphate + D-xylulose 5-phosphate  (cytoplasm)
   Genes: TKL1

15. D-Ribose 1,5-phosphomutase (reversible) (r_0060_REV), EC 5.4.2.2, 5.4.2.7
   D-ribose 5-phosphate => alpha-D-ribose 1-phosphate  (cytoplasm)
   Genes: PGM2 or PGM3

16. D-Ribose 1,5-phosphomutase (r_0060), EC 5.4.2.2, 5.4.2.7
   alpha-D-ribose 1-phosphate => D-ribose 5-phosphate  (cytoplasm)
   Genes: PGM2 or PGM3

17. ATP:D-ribose 5-phosphotransferase (reversible) (No1) (r_0058_REVNo1)
   ADP + D-ribose 5-phosphate + H+ + 2.572e-05 prot_W0T6Q9 => ATP + D-ribose  (cytoplasm)
   Genes: RBK1

18. ATP:D-ribose 5-phosphotransferase (No1) (r_0058No1)
   ATP + D-ribose + 2.572e-05 prot_W0T6Q9 => ADP + D-ribose 5-phosphate + H+  (cytoplasm)
   Genes: RBK1

19. beta-D-Glucose-6-phosphate:NADP+ 1-oxoreductase (No1) (r_0068No1)
   beta-D-glucose 6-phosphate + NADP(+) + 3.3467e-06 prot_W0TCY6 => 6-O-phosphono-D-glucono-1,5-lactone + H+ + NADPH  (cytoplasm)
   Genes: ZWF1

20. 6-Phospho-D-glucono-1,5-lactone lactonohydrolase (r_0067), EC 3.1.1.31
   6-O-phosphono-D-glucono-1,5-lactone + H2O => 6-phospho-D-gluconate + H+  (cytoplasm)
   Genes: SOL1 or SOL3

21. 2-deoxy-D-ribose 5-phosphate[c]+ADP[c]=>2-deoxy-D-ribose[c]+ATP[c] (No1) (r_0069No1)
   2-deoxy-D-ribose 5-phosphate + ADP + H+ + 2.572e-05 prot_W0T6Q9 => 2-deoxy-D-ribose + ATP  (cytoplasm)
   Genes: RBK1